Clostridium bolteae ATCC BAA-613 (cgj-tang/MAMBO_MCMC_run): Fatty acid synthesis
Organism: Enterocloster bolteae
62 reactions and 25 genes.
The model file names no subsystems; reactions are grouped by the subsystem or pathway that their identifiers have in BiGG, VMH, KEGG or MetaCyc, so a group may be only a fragment of its pathway.

reaction | equation | compartment | EC | gene rule | PMID
3OAS10M11: 10-methyl-undecanoyl-ACPmalonyl-[acyl-carrier-protein] C-acyltransferase (decarboxylating) | 10-methyl-undecanoyl-ACP + H+ + Malonyl-[acyl-carrier protein] → 12-methyl-3-oxo-tridecanoyl-ACP + acyl carrier protein + CO2 | cytosol | 2.3.1.41 | 0000000.0.peg.1690 [g21] and 0000000.0.peg.1695 [g22] | -
3OAR12M13: 12-methyl-3-oxo-tridecanoyl-ACPNADP+ oxidoreductase | 12-methyl-3-oxo-tridecanoyl-ACP + H+ + NADPH ⇌ 12-methyl-3-hydroxy-tridecanoyl-ACP + NADP+ | cytosol | 1.1.1.100 | 0000000.0.peg.1374 [g8] or (0000000.0.peg.1691 [g9] and 0000000.0.peg.6072 [g10] and 0000000.0.peg.6074 [g11]) or 0000000.0.peg.2543 [g12] or 0000000.0.peg.3000 [g13] or (0000000.0.peg.3096 [g14] and 0000000.0.peg.3100 [g15]) or 0000000.0.peg.4056 [g16] or 0000000.0.peg.4258 [g17] or (0000000.0.peg.431 [g18] and 0000000.0.peg.4542 [g19]) or 0000000.0.peg.4948 [g20] | -
3HAD12M13: 12-methyl-3-hydroxy-tridecanoyl-ACP hydro-lyase | 12-methyl-3-hydroxy-tridecanoyl-ACP → 12-methyl-trans-tridec-2-enoyl-ACP + H2O | cytosol | 4.2.1.59 | 0000000.0.peg.1688 [g6] | -
3OAS10M12: 10-methyl-dodecanoyl-ACPmalonyl-[acyl-carrier-protein] C-acyltransferase (decarboxylating) | 10-methyl-dodecanoyl-ACP + H+ + Malonyl-[acyl-carrier protein] → 12-methyl-3-oxo-tetra-decanoyl-ACP + acyl carrier protein + CO2 | cytosol | 2.3.1.41 | 0000000.0.peg.1690 [g21] and 0000000.0.peg.1695 [g22] | -
3OAR12M14: 12-methyl-3-oxo-tetra-decanoyl-ACPNADP+ oxidoreductase | 12-methyl-3-oxo-tetra-decanoyl-ACP + H+ + NADPH ⇌ 12-methyl-3-hydroxy-tetra-decanoyl-ACP + NADP+ | cytosol | 1.1.1.100 | 0000000.0.peg.1374 [g8] or (0000000.0.peg.1691 [g9] and 0000000.0.peg.6072 [g10] and 0000000.0.peg.6074 [g11]) or 0000000.0.peg.2543 [g12] or 0000000.0.peg.3000 [g13] or (0000000.0.peg.3096 [g14] and 0000000.0.peg.3100 [g15]) or 0000000.0.peg.4056 [g16] or 0000000.0.peg.4258 [g17] or (0000000.0.peg.431 [g18] and 0000000.0.peg.4542 [g19]) or 0000000.0.peg.4948 [g20] | -
3HAD12M14: 12-methyl-3-hydroxy-tetra-decanoyl-ACP hydro-lyase | 12-methyl-3-hydroxy-tetra-decanoyl-ACP → 12-methyl-trans-tetra-dec-2-enoyl-ACP + H2O | cytosol | 4.2.1.59 | 0000000.0.peg.1688 [g6] | -
3OAS11M12: 11-methyl-dodecanoyl-ACPmalonyl-[acyl-carrier-protein] C-acyltransferase (decarboxylating) | 11-methyl-dodecanoyl-ACP + H+ + Malonyl-[acyl-carrier protein] → 13-methyl-3-oxo-tetra-decanoyl-ACP + acyl carrier protein + CO2 | cytosol | 2.3.1.41 | 0000000.0.peg.1690 [g21] and 0000000.0.peg.1695 [g22] | -
3OAR13M14: 13-methyl-3-oxo-tetra-decanoyl-ACPNADP+ oxidoreductase | 13-methyl-3-oxo-tetra-decanoyl-ACP + H+ + NADPH ⇌ 13-methyl-3-hydroxy-tetra-decanoyl-ACP + NADP+ | cytosol | 1.1.1.100 | 0000000.0.peg.1374 [g8] or (0000000.0.peg.1691 [g9] and 0000000.0.peg.6072 [g10] and 0000000.0.peg.6074 [g11]) or 0000000.0.peg.2543 [g12] or 0000000.0.peg.3000 [g13] or (0000000.0.peg.3096 [g14] and 0000000.0.peg.3100 [g15]) or 0000000.0.peg.4056 [g16] or 0000000.0.peg.4258 [g17] or (0000000.0.peg.431 [g18] and 0000000.0.peg.4542 [g19]) or 0000000.0.peg.4948 [g20] | -
3HAD13M14: 13-methyl-3-hydroxy-tetra-decanoyl-ACP hydro-lyase | 13-methyl-3-hydroxy-tetra-decanoyl-ACP → 13-methyl-trans-tetra-dec-2-enoyl-ACP + H2O | cytosol | 4.2.1.59 | 0000000.0.peg.1688 [g6] | -
3OAS12M13: 12-methyl-tridecanoyl-ACPmalonyl-[acyl-carrier-protein] C-acyltransferase (decarboxylating) | 12-methyl-tridecanoyl-ACP + H+ + Malonyl-[acyl-carrier protein] → 14-methyl-3-oxo-pentadecanoyl-ACP + acyl carrier protein + CO2 | cytosol | 2.3.1.41 | 0000000.0.peg.1690 [g21] and 0000000.0.peg.1695 [g22] | -
3OAR14M15: 14-methyl-3-oxo-pentadecanoyl-ACPNADP+ oxidoreductase | 14-methyl-3-oxo-pentadecanoyl-ACP + H+ + NADPH ⇌ 14-methyl-3-hydroxy-pentadecanoyl-ACP + NADP+ | cytosol | 1.1.1.100 | 0000000.0.peg.1374 [g8] or (0000000.0.peg.1691 [g9] and 0000000.0.peg.6072 [g10] and 0000000.0.peg.6074 [g11]) or 0000000.0.peg.2543 [g12] or 0000000.0.peg.3000 [g13] or (0000000.0.peg.3096 [g14] and 0000000.0.peg.3100 [g15]) or 0000000.0.peg.4056 [g16] or 0000000.0.peg.4258 [g17] or (0000000.0.peg.431 [g18] and 0000000.0.peg.4542 [g19]) or 0000000.0.peg.4948 [g20] | -
3HAD14M15: 14-methyl-3-hydroxy-pentadecanoyl-ACP hydro-lyase | 14-methyl-3-hydroxy-pentadecanoyl-ACP → 14-methyl-trans-pentadec-2-enoyl-ACP + H2O | cytosol | 4.2.1.59 | 0000000.0.peg.1688 [g6] | -
3OAS12M14: 12-methyl-tetra-decanoyl-ACPmalonyl-[acyl-carrier-protein] C-acyltransferase (decarboxylating) | 12-methyl-tetra-decanoyl-ACP + H+ + Malonyl-[acyl-carrier protein] → 14-methyl-3-oxo-hexa-decanoyl-ACP + acyl carrier protein + CO2 | cytosol | 2.3.1.41 | 0000000.0.peg.1690 [g21] and 0000000.0.peg.1695 [g22] | -
3OAR14M16: 14-methyl-3-oxo-hexa-decanoyl-ACPNADP+ oxidoreductase | 14-methyl-3-oxo-hexa-decanoyl-ACP + H+ + NADPH ⇌ 14-methyl-3-hydroxy-hexa-decanoyl-ACP + NADP+ | cytosol | 1.1.1.100 | 0000000.0.peg.1374 [g8] or (0000000.0.peg.1691 [g9] and 0000000.0.peg.6072 [g10] and 0000000.0.peg.6074 [g11]) or 0000000.0.peg.2543 [g12] or 0000000.0.peg.3000 [g13] or (0000000.0.peg.3096 [g14] and 0000000.0.peg.3100 [g15]) or 0000000.0.peg.4056 [g16] or 0000000.0.peg.4258 [g17] or (0000000.0.peg.431 [g18] and 0000000.0.peg.4542 [g19]) or 0000000.0.peg.4948 [g20] | -
3HAD14M16: 14-methyl-3-hydroxy-hexa-decanoyl-ACP hydro-lyase | 14-methyl-3-hydroxy-hexa-decanoyl-ACP → 14-methyl-trans-hexa-dec-2-enoyl-ACP + H2O | cytosol | 4.2.1.59 | 0000000.0.peg.1688 [g6] | -
3OAS13M14: 13-methyl-tetra-decanoyl-ACPmalonyl-[acyl-carrier-protein] C-acyltransferase (decarboxylating) | 13-methyl-tetra-decanoyl-ACP + H+ + Malonyl-[acyl-carrier protein] → 15-methyl-3-oxo-hexa-decanoyl-ACP + acyl carrier protein + CO2 | cytosol | 2.3.1.41 | 0000000.0.peg.1690 [g21] and 0000000.0.peg.1695 [g22] | -
3OAR15M16: 15-methyl-3-oxo-hexa-decanoyl-ACPNADP+ oxidoreductase | 15-methyl-3-oxo-hexa-decanoyl-ACP + H+ + NADPH ⇌ 15-methyl-3-hydroxy-hexa-decanoyl-ACP + NADP+ | cytosol | 1.1.1.100 | 0000000.0.peg.1374 [g8] or (0000000.0.peg.1691 [g9] and 0000000.0.peg.6072 [g10] and 0000000.0.peg.6074 [g11]) or 0000000.0.peg.2543 [g12] or 0000000.0.peg.3000 [g13] or (0000000.0.peg.3096 [g14] and 0000000.0.peg.3100 [g15]) or 0000000.0.peg.4056 [g16] or 0000000.0.peg.4258 [g17] or (0000000.0.peg.431 [g18] and 0000000.0.peg.4542 [g19]) or 0000000.0.peg.4948 [g20] | -
3HAD15M16: 15-methyl-3-hydroxy-hexa-decanoyl-ACP hydro-lyase | 15-methyl-3-hydroxy-hexa-decanoyl-ACP → 15-methyl-trans-hexa-dec-2-enoyl-ACP + H2O | cytosol | 4.2.1.59 | 0000000.0.peg.1688 [g6] | -
3OAS2M3: 2-methylpropionyl-ACPmalonyl-[acyl-carrier-protein] C-acyltransferase (decarboxylating) | 2-methylpropionyl-ACP,isobutyryl-ACP + H+ + Malonyl-[acyl-carrier protein] → 4-methyl-3-oxo-pentanoyl-ACP + acyl carrier protein + CO2 | cytosol | 2.3.1.41 | 0000000.0.peg.1690 [g21] and 0000000.0.peg.1695 [g22] | -
3OAR4M5: 4-methyl-3-oxo-pentanoyl-ACPNADP+ oxidoreductase | 4-methyl-3-oxo-pentanoyl-ACP + H+ + NADPH ⇌ 4-methyl-3-hydroxy-pentanoyl-ACP + NADP+ | cytosol | 1.1.1.100 | 0000000.0.peg.1374 [g8] or (0000000.0.peg.1691 [g9] and 0000000.0.peg.6072 [g10] and 0000000.0.peg.6074 [g11]) or 0000000.0.peg.2543 [g12] or 0000000.0.peg.3000 [g13] or (0000000.0.peg.3096 [g14] and 0000000.0.peg.3100 [g15]) or 0000000.0.peg.4056 [g16] or 0000000.0.peg.4258 [g17] or (0000000.0.peg.431 [g18] and 0000000.0.peg.4542 [g19]) or 0000000.0.peg.4948 [g20] | -
3HAD4M5: 4-methyl-3-hydroxy-pentanoyl-ACP hydro-lyase | 4-methyl-3-hydroxy-pentanoyl-ACP → 4-methyl-trans-pent-2-enoyl-ACP + H2O | cytosol | 4.2.1.59 | 0000000.0.peg.1688 [g6] | -
3OAS3M4: 3-methylbutanoyl-ACPmalonyl-[acyl-carrier-protein] C-acyltransferase (decarboxylating) | 3-methylbutanoyl-ACP,isovaleryl-ACP + H+ + Malonyl-[acyl-carrier protein] → 5-methyl-3-oxo-hexanoyl-ACP + acyl carrier protein + CO2 | cytosol | 2.3.1.41 | 0000000.0.peg.1690 [g21] and 0000000.0.peg.1695 [g22] | -
3OAR5M6: 5-methyl-3-oxo-hexanoyl-ACPNADP+ oxidoreductase | 5-methyl-3-oxo-hexanoyl-ACP + H+ + NADPH ⇌ 5-methyl-3-hydroxy-hexanoyl-ACP + NADP+ | cytosol | 1.1.1.100 | 0000000.0.peg.1374 [g8] or (0000000.0.peg.1691 [g9] and 0000000.0.peg.6072 [g10] and 0000000.0.peg.6074 [g11]) or 0000000.0.peg.2543 [g12] or 0000000.0.peg.3000 [g13] or (0000000.0.peg.3096 [g14] and 0000000.0.peg.3100 [g15]) or 0000000.0.peg.4056 [g16] or 0000000.0.peg.4258 [g17] or (0000000.0.peg.431 [g18] and 0000000.0.peg.4542 [g19]) or 0000000.0.peg.4948 [g20] | -
3HAD5M6: 5-methyl-3-hydroxy-hexanoyl-ACP hydro-lyase | 5-methyl-3-hydroxy-hexanoyl-ACP → 5-methyl-trans-hex-2-enoyl-ACP + H2O | cytosol | 4.2.1.59 | 0000000.0.peg.1688 [g6] | -
3OAS4M3O6: 4-methyl-3-oxo-hexanoyl-ACPmalonyl-[acyl-carrier-protein] C-acyltransferase (decarboxylating) | 2-methylbutanoyl-ACP,2-methylbutyryl-ACP + H+ + Malonyl-[acyl-carrier protein] → 4-methyl-3-oxo-hexanoyl-ACP + acyl carrier protein + CO2 | cytosol | 2.3.1.41 | 0000000.0.peg.1690 [g21] and 0000000.0.peg.1695 [g22] | -
3OAR4M6: 4-methyl-3-oxo-hexanoyl-ACPNADP+ oxidoreductase | 4-methyl-3-oxo-hexanoyl-ACP + H+ + NADPH ⇌ 4-methyl-3-hydroxy-hexanoyl-ACP + NADP+ | cytosol | 1.1.1.100 | 0000000.0.peg.1374 [g8] or (0000000.0.peg.1691 [g9] and 0000000.0.peg.6072 [g10] and 0000000.0.peg.6074 [g11]) or 0000000.0.peg.2543 [g12] or 0000000.0.peg.3000 [g13] or (0000000.0.peg.3096 [g14] and 0000000.0.peg.3100 [g15]) or 0000000.0.peg.4056 [g16] or 0000000.0.peg.4258 [g17] or (0000000.0.peg.431 [g18] and 0000000.0.peg.4542 [g19]) or 0000000.0.peg.4948 [g20] | -
3HAD4M6: 4-methyl-3-hydroxy-hexanoyl-ACP hydro-lyase | 4-methyl-3-hydroxy-hexanoyl-ACP → 4-methyl-trans-hex-2-enoyl-ACP + H2O | cytosol | 4.2.1.59 | 0000000.0.peg.1688 [g6] | -
3OAS4M5: 4-methyl-pentanoyl-ACPmalonyl-[acyl-carrier-protein] C-acyltransferase (decarboxylating) | 4-methyl-pentanoyl-ACP + H+ + Malonyl-[acyl-carrier protein] → 6-methyl-3-oxo-heptanoyl-ACP + acyl carrier protein + CO2 | cytosol | 2.3.1.41 | 0000000.0.peg.1690 [g21] and 0000000.0.peg.1695 [g22] | -
3OAR6M7: 6-methyl-3-oxo-heptanoyl-ACPNADP+ oxidoreductase | 6-methyl-3-oxo-heptanoyl-ACP + H+ + NADPH ⇌ 6-methyl-3-hydroxy-heptanoyl-ACP + NADP+ | cytosol | 1.1.1.100 | 0000000.0.peg.1374 [g8] or (0000000.0.peg.1691 [g9] and 0000000.0.peg.6072 [g10] and 0000000.0.peg.6074 [g11]) or 0000000.0.peg.2543 [g12] or 0000000.0.peg.3000 [g13] or (0000000.0.peg.3096 [g14] and 0000000.0.peg.3100 [g15]) or 0000000.0.peg.4056 [g16] or 0000000.0.peg.4258 [g17] or (0000000.0.peg.431 [g18] and 0000000.0.peg.4542 [g19]) or 0000000.0.peg.4948 [g20] | -
3HAD6M7: 6-methyl-3-hydroxy-heptanoyl-ACP hydro-lyase | 6-methyl-3-hydroxy-heptanoyl-ACP → 6-methyl-trans-hept-2-enoyl-ACP + H2O | cytosol | 4.2.1.59 | 0000000.0.peg.1688 [g6] | -
3OAS4M6: 4-methyl-hexanoyl-ACPmalonyl-[acyl-carrier-protein] C-acyltransferase (decarboxylating) | 4-methyl-hexanoyl-ACP + H+ + Malonyl-[acyl-carrier protein] → 6-methyl-3-oxo-octanoyl-ACP + acyl carrier protein + CO2 | cytosol | 2.3.1.41 | 0000000.0.peg.1690 [g21] and 0000000.0.peg.1695 [g22] | -
3OAR6M8: 6-methyl-3-oxo-octanoyl-ACPNADP+ oxidoreductase | 6-methyl-3-oxo-octanoyl-ACP + H+ + NADPH ⇌ 6-methyl-3-hydroxy-octanoyl-ACP + NADP+ | cytosol | 1.1.1.100 | 0000000.0.peg.1374 [g8] or (0000000.0.peg.1691 [g9] and 0000000.0.peg.6072 [g10] and 0000000.0.peg.6074 [g11]) or 0000000.0.peg.2543 [g12] or 0000000.0.peg.3000 [g13] or (0000000.0.peg.3096 [g14] and 0000000.0.peg.3100 [g15]) or 0000000.0.peg.4056 [g16] or 0000000.0.peg.4258 [g17] or (0000000.0.peg.431 [g18] and 0000000.0.peg.4542 [g19]) or 0000000.0.peg.4948 [g20] | -
3HAD6M8: 6-methyl-3-hydroxy-octanoyl-ACP hydro-lyase | 6-methyl-3-hydroxy-octanoyl-ACP → 6-methyl-trans-oct-2-enoyl-ACP + H2O | cytosol | 4.2.1.59 | 0000000.0.peg.1688 [g6] | -
3OAS5M6: 5-methyl-hexanoyl-ACPmalonyl-[acyl-carrier-protein] C-acyltransferase (decarboxylating) | 5-methyl-hexanoyl-ACP + H+ + Malonyl-[acyl-carrier protein] → 7-methyl-3-oxo-octanoyl-ACP + acyl carrier protein + CO2 | cytosol | 2.3.1.41 | 0000000.0.peg.1690 [g21] and 0000000.0.peg.1695 [g22] | -
3OAR7M8: 7-methyl-3-oxo-octanoyl-ACPNADP+ oxidoreductase | 7-methyl-3-oxo-octanoyl-ACP + H+ + NADPH ⇌ 7-methyl-3-hydroxy-octanoyl-ACP + NADP+ | cytosol | 1.1.1.100 | 0000000.0.peg.1374 [g8] or (0000000.0.peg.1691 [g9] and 0000000.0.peg.6072 [g10] and 0000000.0.peg.6074 [g11]) or 0000000.0.peg.2543 [g12] or 0000000.0.peg.3000 [g13] or (0000000.0.peg.3096 [g14] and 0000000.0.peg.3100 [g15]) or 0000000.0.peg.4056 [g16] or 0000000.0.peg.4258 [g17] or (0000000.0.peg.431 [g18] and 0000000.0.peg.4542 [g19]) or 0000000.0.peg.4948 [g20] | -
3HAD7M8: 7-methyl-3-hydroxy-octanoyl-ACP hydro-lyase | 7-methyl-3-hydroxy-octanoyl-ACP → 7-methyl-trans-oct-2-enoyl-ACP + H2O | cytosol | 4.2.1.59 | 0000000.0.peg.1688 [g6] | -
3OAS6M7: 6-methyl-heptanoyl-ACPmalonyl-[acyl-carrier-protein] C-acyltransferase (decarboxylating) | 6-methyl-heptanoyl-ACP + H+ + Malonyl-[acyl-carrier protein] → 8-methyl-3-oxo-nonanoyl-ACP + acyl carrier protein + CO2 | cytosol | 2.3.1.41 | 0000000.0.peg.1690 [g21] and 0000000.0.peg.1695 [g22] | -
3OAR8M9: 8-methyl-3-oxo-nonanoyl-ACPNADP+ oxidoreductase | 8-methyl-3-oxo-nonanoyl-ACP + H+ + NADPH ⇌ 8-methyl-3-hydroxy-nonanoyl-ACP + NADP+ | cytosol | 1.1.1.100 | 0000000.0.peg.1374 [g8] or (0000000.0.peg.1691 [g9] and 0000000.0.peg.6072 [g10] and 0000000.0.peg.6074 [g11]) or 0000000.0.peg.2543 [g12] or 0000000.0.peg.3000 [g13] or (0000000.0.peg.3096 [g14] and 0000000.0.peg.3100 [g15]) or 0000000.0.peg.4056 [g16] or 0000000.0.peg.4258 [g17] or (0000000.0.peg.431 [g18] and 0000000.0.peg.4542 [g19]) or 0000000.0.peg.4948 [g20] | -
3HAD8M9: 8-methyl-3-hydroxy-nonanoyl-ACP hydro-lyase | 8-methyl-3-hydroxy-nonanoyl-ACP → 8-methyl-trans-non-2-enoyl-ACP + H2O | cytosol | 4.2.1.59 | 0000000.0.peg.1688 [g6] | -
3OAS6M8: 6-methyl-octanoyl-ACPmalonyl-[acyl-carrier-protein] C-acyltransferase (decarboxylating) | 6-methyl-octanoyl-ACP + H+ + Malonyl-[acyl-carrier protein] → 8-methyl-3-oxo-decanoyl-ACP + acyl carrier protein + CO2 | cytosol | 2.3.1.41 | 0000000.0.peg.1690 [g21] and 0000000.0.peg.1695 [g22] | -
3OAR8M10: 8-methyl-3-oxo-decanoyl-ACPNADP+ oxidoreductase | 8-methyl-3-oxo-decanoyl-ACP + H+ + NADPH ⇌ 8-methyl-3-hydroxy-decanoyl-ACP + NADP+ | cytosol | 1.1.1.100 | 0000000.0.peg.1374 [g8] or (0000000.0.peg.1691 [g9] and 0000000.0.peg.6072 [g10] and 0000000.0.peg.6074 [g11]) or 0000000.0.peg.2543 [g12] or 0000000.0.peg.3000 [g13] or (0000000.0.peg.3096 [g14] and 0000000.0.peg.3100 [g15]) or 0000000.0.peg.4056 [g16] or 0000000.0.peg.4258 [g17] or (0000000.0.peg.431 [g18] and 0000000.0.peg.4542 [g19]) or 0000000.0.peg.4948 [g20] | -
3HAD8M10: 8-methyl-3-hydroxy-decanoyl-ACP hydro-lyase | 8-methyl-3-hydroxy-decanoyl-ACP → 8-methyl-trans-dec-2-enoyl-ACP + H2O | cytosol | 4.2.1.59 | 0000000.0.peg.1688 [g6] | -
3OAS7M8: 7-methyl-octanoyl-ACPmalonyl-[acyl-carrier-protein] C-acyltransferase (decarboxylating) | 7-methyl-octanoyl-ACP + H+ + Malonyl-[acyl-carrier protein] → 9-methyl-3-oxo-decanoyl-ACP + acyl carrier protein + CO2 | cytosol | 2.3.1.41 | 0000000.0.peg.1690 [g21] and 0000000.0.peg.1695 [g22] | -
3OAR9M10: 9-methyl-3-oxo-decanoyl-ACPNADP+ oxidoreductase | 9-methyl-3-oxo-decanoyl-ACP + H+ + NADPH ⇌ 9-methyl-3-hydroxy-decanoyl-ACP + NADP+ | cytosol | 1.1.1.100 | 0000000.0.peg.1374 [g8] or (0000000.0.peg.1691 [g9] and 0000000.0.peg.6072 [g10] and 0000000.0.peg.6074 [g11]) or 0000000.0.peg.2543 [g12] or 0000000.0.peg.3000 [g13] or (0000000.0.peg.3096 [g14] and 0000000.0.peg.3100 [g15]) or 0000000.0.peg.4056 [g16] or 0000000.0.peg.4258 [g17] or (0000000.0.peg.431 [g18] and 0000000.0.peg.4542 [g19]) or 0000000.0.peg.4948 [g20] | -
3HAD9M10: 9-methyl-3-hydroxy-decanoyl-ACP hydro-lyase | 9-methyl-3-hydroxy-decanoyl-ACP → 9-methyl-trans-dec-2-enoyl-ACP + H2O | cytosol | 4.2.1.59 | 0000000.0.peg.1688 [g6] | -
3OAS8M10: 8-methyl-decanoyl-ACPmalonyl-[acyl-carrier-protein] C-acyltransferase (decarboxylating) | 8-methyl-decanoyl-ACP + H+ + Malonyl-[acyl-carrier protein] → 10-methyl-3-oxo-dodecanoyl-ACP + acyl carrier protein + CO2 | cytosol | 2.3.1.41 | 0000000.0.peg.1690 [g21] and 0000000.0.peg.1695 [g22] | -
3OAR10M12: 10-methyl-3-oxo-dodecanoyl-ACPNADP+ oxidoreductase | 10-methyl-3-oxo-dodecanoyl-ACP + H+ + NADPH ⇌ 10-methyl-3-hydroxy-dodecanoyl-ACP + NADP+ | cytosol | 1.1.1.100 | 0000000.0.peg.1374 [g8] or (0000000.0.peg.1691 [g9] and 0000000.0.peg.6072 [g10] and 0000000.0.peg.6074 [g11]) or 0000000.0.peg.2543 [g12] or 0000000.0.peg.3000 [g13] or (0000000.0.peg.3096 [g14] and 0000000.0.peg.3100 [g15]) or 0000000.0.peg.4056 [g16] or 0000000.0.peg.4258 [g17] or (0000000.0.peg.431 [g18] and 0000000.0.peg.4542 [g19]) or 0000000.0.peg.4948 [g20] | -
3HAD10M12: 10-methyl-3-hydroxy-dodecanoyl-ACP hydro-lyase | 10-methyl-3-hydroxy-dodecanoyl-ACP → 10-methyl-trans-dodec-2-enoyl-ACP + H2O | cytosol | 4.2.1.59 | 0000000.0.peg.1688 [g6] | -
3OAS8M9: 8-methyl-nonanoyl-ACPmalonyl-[acyl-carrier-protein] C-acyltransferase (decarboxylating) | 8-methyl-nonanoyl-ACP + H+ + Malonyl-[acyl-carrier protein] → 10-methyl-3-oxo-undecanoyl-ACP + acyl carrier protein + CO2 | cytosol | 2.3.1.41 | 0000000.0.peg.1690 [g21] and 0000000.0.peg.1695 [g22] | -
3OAR10M11: 10-methyl-3-oxo-undecanoyl-ACPNADP+ oxidoreductase | 10-methyl-3-oxo-undecanoyl-ACP + H+ + NADPH ⇌ 10-methyl-3-hydroxy-undecanoyl-ACP + NADP+ | cytosol | 1.1.1.100 | 0000000.0.peg.1374 [g8] or (0000000.0.peg.1691 [g9] and 0000000.0.peg.6072 [g10] and 0000000.0.peg.6074 [g11]) or 0000000.0.peg.2543 [g12] or 0000000.0.peg.3000 [g13] or (0000000.0.peg.3096 [g14] and 0000000.0.peg.3100 [g15]) or 0000000.0.peg.4056 [g16] or 0000000.0.peg.4258 [g17] or (0000000.0.peg.431 [g18] and 0000000.0.peg.4542 [g19]) or 0000000.0.peg.4948 [g20] | -
3HAD10M11: 10-methyl-3-hydroxy-undecanoyl-ACP hydro-lyase | 10-methyl-3-hydroxy-undecanoyl-ACP → 10-methyl-trans-undec-2-enoyl-ACP + H2O | cytosol | 4.2.1.59 | 0000000.0.peg.1688 [g6] | -
3OAS9M10: 9-methyl-decanoyl-ACPmalonyl-[acyl-carrier-protein] C-acyltransferase (decarboxylating) | 9-methyl-decanoyl-ACP + H+ + Malonyl-[acyl-carrier protein] → 11-methyl-3-oxo-dodecanoyl-ACP + acyl carrier protein + CO2 | cytosol | 2.3.1.41 | 0000000.0.peg.1690 [g21] and 0000000.0.peg.1695 [g22] | -
3OAR11M12: 11-methyl-3-oxo-dodecanoyl-ACPNADP+ oxidoreductase | 11-methyl-3-oxo-dodecanoyl-ACP + H+ + NADPH ⇌ 11-methyl-3-hydroxy-dodecanoyl-ACP + NADP+ | cytosol | 1.1.1.100 | 0000000.0.peg.1374 [g8] or (0000000.0.peg.1691 [g9] and 0000000.0.peg.6072 [g10] and 0000000.0.peg.6074 [g11]) or 0000000.0.peg.2543 [g12] or 0000000.0.peg.3000 [g13] or (0000000.0.peg.3096 [g14] and 0000000.0.peg.3100 [g15]) or 0000000.0.peg.4056 [g16] or 0000000.0.peg.4258 [g17] or (0000000.0.peg.431 [g18] and 0000000.0.peg.4542 [g19]) or 0000000.0.peg.4948 [g20] | -
3HAD11M12: 11-methyl-3-hydroxy-dodecanoyl-ACP hydro-lyase | 11-methyl-3-hydroxy-dodecanoyl-ACP → 11-methyl-trans-dodec-2-enoyl-ACP + H2O | cytosol | 4.2.1.59 | 0000000.0.peg.1688 [g6] | -
ECOAH9: 2-Methylprop-2-enoyl-CoA (2-Methylbut-2-enoyl-CoA) | 2-methylcrotonoyl-CoA(4-) + H2O ⇌ (2S,3S)-3-hydroxy-2-methylbutanoyl-CoA(4-) | cytosol | 4.2.1.17 | 0000000.0.peg.1014 [g472] | -
FACOALAI15: fatty-acid--CoA ligase (ANTEISO15) | ATP + CoA + Fatty acid (Anteiso-C15:0) ⇌ fa4coa,Anteiso-C15:0 CoA Anteisopentadecanoyl-CoA + AMP + Diphosphate | cytosol | 6.2.1.3 | 0000000.0.peg.1977 [g489] or 0000000.0.peg.1980 [g490] or 0000000.0.peg.2145 [g491] or (0000000.0.peg.423 [g492] and 0000000.0.peg.4540 [g493]) or 0000000.0.peg.4578 [g494] or 0000000.0.peg.5728 [g495] or 0000000.0.peg.986 [g496] | -
FACOALAI17: fatty-acid--CoA ligase (ANTEISO17) | ATP + CoA + Fatty acid (Anteiso-C17:0) ⇌ fa12coa,Anteiso-C17:0 CoA Anteisoheptadecanoyl-CoA + AMP + Diphosphate | cytosol | 6.2.1.3 | 0000000.0.peg.1977 [g489] or 0000000.0.peg.1980 [g490] or 0000000.0.peg.2145 [g491] or (0000000.0.peg.423 [g492] and 0000000.0.peg.4540 [g493]) or 0000000.0.peg.4578 [g494] or 0000000.0.peg.5728 [g495] or 0000000.0.peg.986 [g496] | -
FACOALI14: fatty-acid--CoA ligase (ISO14) | ATP + CoA + Fatty acid (Iso-C14:0) ⇌ AMP + fa1coa,Iso-C14:0 CoA Isotetradecanoyl-CoA + Diphosphate | cytosol | 6.2.1.3 | 0000000.0.peg.1977 [g489] or 0000000.0.peg.1980 [g490] or 0000000.0.peg.2145 [g491] or (0000000.0.peg.423 [g492] and 0000000.0.peg.4540 [g493]) or 0000000.0.peg.4578 [g494] or 0000000.0.peg.5728 [g495] or 0000000.0.peg.986 [g496] | -
FACOALI15: fatty-acid--CoA ligase (ISO15) | ATP + CoA + Fatty acid (Iso-C15:0) ⇌ AMP + fa3coa,Iso-C15:0 CoA Isopentadecanoyl-CoA + Diphosphate | cytosol | 6.2.1.3 | 0000000.0.peg.1977 [g489] or 0000000.0.peg.1980 [g490] or 0000000.0.peg.2145 [g491] or (0000000.0.peg.423 [g492] and 0000000.0.peg.4540 [g493]) or 0000000.0.peg.4578 [g494] or 0000000.0.peg.5728 [g495] or 0000000.0.peg.986 [g496] | -
FACOALI16: fatty-acid--CoA ligase (ISO16) | ATP + CoA + Fatty acid (iso-C16:0) ⇌ AMP + fa6coa,Iso-C16:0 CoA Isohexadecanoyl-CoA + Diphosphate | cytosol | 6.2.1.3 | 0000000.0.peg.1977 [g489] or 0000000.0.peg.1980 [g490] or 0000000.0.peg.2145 [g491] or (0000000.0.peg.423 [g492] and 0000000.0.peg.4540 [g493]) or 0000000.0.peg.4578 [g494] or 0000000.0.peg.5728 [g495] or 0000000.0.peg.986 [g496] | -
FACOALI17: fatty-acid--CoA ligase (ISO17) | ATP + CoA + Fatty acid (Iso-C17:0) ⇌ AMP + fa11coa, Iso-C17:0 CoA Isoheptadecanoyl-CoA + Diphosphate | cytosol | 6.2.1.3 | 0000000.0.peg.1977 [g489] or 0000000.0.peg.1980 [g490] or 0000000.0.peg.2145 [g491] or (0000000.0.peg.423 [g492] and 0000000.0.peg.4540 [g493]) or 0000000.0.peg.4578 [g494] or 0000000.0.peg.5728 [g495] or 0000000.0.peg.986 [g496] | -
KAS_HP: 3-hydroxy-palmetoyl-ACP synthesis | 2 H+ + Malonyl-[acyl-carrier protein] + Myristoyl-ACP (n-C14:0ACP) + NADPH → R-3-hydroxypalmitoyl-[acyl-carrier protein] + acyl carrier protein + CO2 + NADP+ | cytosol | 2.3.1.41 | - | -

Genes: 0000000.0.peg.1688, 0000000.0.peg.1374, 0000000.0.peg.1691, 0000000.0.peg.6072, 0000000.0.peg.6074, 0000000.0.peg.2543, 0000000.0.peg.3000, 0000000.0.peg.3096, 0000000.0.peg.3100, 0000000.0.peg.4056, 0000000.0.peg.4258, 0000000.0.peg.431, 0000000.0.peg.4542, 0000000.0.peg.4948, 0000000.0.peg.1690, 0000000.0.peg.1695, 0000000.0.peg.1014, 0000000.0.peg.1977, 0000000.0.peg.1980, 0000000.0.peg.2145, 0000000.0.peg.423, 0000000.0.peg.4540, 0000000.0.peg.4578, 0000000.0.peg.5728, 0000000.0.peg.986